Phosphatidylethanolamine Biosynthesis PE(20:4(5Z,8Z,11Z,14Z)/22:1(13Z)) (SMP0087841, PW088860)

Organism: Rattus norvegicus
Category: Metabolite Pathway / Metabolic
Propagated by homology from PW016441

Description:
Phosphatidylethanolamines (PE) are a class of phospholipids that incorporate a phosphoric acid headgroup into a diacylglycerol backbone. They are the second most abundant phospholipid in eukaryotic cell membranes, and contrary to phosphatidylcholine, it is concentrated with phosphatidylserine in the cell membrane's inner leaflet. In the visualization, all enzymes that are dark green in colour are membrane-localized. The first pathway synthesizes phosphatidylethanolamine from ethanolamine via the Kennedy pathway. First, the cytosol-localized enzyme choline/ethanolamine kinase catalyzes the conversion of choline into phosphocholine. Second, choline-phosphate cytidylyltransferase, localized to the endoplasmic reticulum membrane, catalyzes the conversion of phosphocholine to CDP-choline. Last, choline/ethanolaminephosphotransferase catalyzes phosphatidylcholine biosynthesis from CDP-choline. It requires either magnesium or manganese ions as cofactors. Phosphatidylethanolamine is also synthesized from phosphatidylserine at the mitochondrial inner membrane by phosphatidylserine decarboxylase. Phosphatidylserine, itself, is synthesized using a base-exchange reaction with phosphatidylcholine. This reaction is catalyzed by phosphatidylserine synthase which is located in the endoplasmic reticulum membrane.

Reactions and transport:
1. PC(20:4(5Z,8Z,11Z,14Z)/22:1(13Z)) + L-Serine => PS(20:4(5Z,8Z,11Z,14Z)/22:1(13Z)) + Choline; catalyst: Phosphatidylserine synthase 1 (Ptdss1); EC 2.7.8.-
2. Transport: PS(20:4(5Z,8Z,11Z,14Z)/22:1(13Z)) [Endoplasmic Reticulum Membrane] => PS(20:4(5Z,8Z,11Z,14Z)/22:1(13Z)) [Mitochondrial Inner Membrane]
3. PS(20:4(5Z,8Z,11Z,14Z)/22:1(13Z)) => PE(20:4(5Z,8Z,11Z,14Z)/22:1(13Z)) + Carbon dioxide; catalyst: Phosphatidylserine decarboxylase proenzyme, mitochondrial (Pisd)
4. Transport: PE(20:4(5Z,8Z,11Z,14Z)/22:1(13Z)) [Endoplasmic Reticulum Membrane] => PE(20:4(5Z,8Z,11Z,14Z)/22:1(13Z)) [Mitochondrial Inner Membrane]
5. Ethanolamine + Adenosine triphosphate => Adenosine diphosphate + Hydrogen Ion + O-Phosphoethanolamine; catalyst: Choline/ethanolamine kinase (Chka); EC 2.7.1.82
6. Cytidine triphosphate + O-Phosphoethanolamine => CDP-Ethanolamine + Pyrophosphate; catalyst: Ethanolamine-phosphate cytidylyltransferase (Pcyt2); EC 2.7.7.14
7. CDP-Ethanolamine + DG(20:4(5Z,8Z,11Z,14Z)/22:1(13Z)/0:0) => Cytidine monophosphate + PE(20:4(5Z,8Z,11Z,14Z)/22:1(13Z)); catalyst: Cholinephosphotransferase 1 (Chpt1)

Linked pathways:
Phosphatidylcholine Biosynthesis via PC(20:4(5Z,8Z,11Z,14Z)/22:1(13Z))

Proteins:
Phosphatidylserine decarboxylase proenzyme, mitochondrial (Pisd, D3ZAW2); Phosphatidylserine synthase 1 (Ptdss1, Q5PQL5); Ethanolamine-phosphate cytidylyltransferase (Pcyt2, O88637); Choline kinase alpha (Chka, Q01134); Cholinephosphotransferase 1 (Chpt1, Q66H21)

Metabolites:
Adenosine diphosphate; Adenosine triphosphate; CDP-Ethanolamine; Carbon dioxide; Choline; Cytidine monophosphate; Cytidine triphosphate; DG(20:4(5Z,8Z,11Z,14Z)/22:1(13Z)/0:0); Ethanolamine; Hydrogen Ion; L-Serine; O-Phosphoethanolamine; PC(20:4(5Z,8Z,11Z,14Z)/22:1(13Z)); PE(20:4(5Z,8Z,11Z,14Z)/22:1(13Z)); PS(20:4(5Z,8Z,11Z,14Z)/22:1(13Z)); Pyrophosphate

References:
PMID 15057822, PMID 15632090, PMID 22673903, PMID 15489334, PMID 6862014, PMID 2618245